One subsystem of Path2Models BMID000000140950, a genome-scale metabolic model of Blastococcus saxobsidens (strain DD2): 4 reactions and 2 genes.
The model assigns no subsystems; reactions are grouped by the KEGG pathway of their KEGG reaction, so a group may be only a fragment of its pathway. Arrows are two-way because the pipeline did not curate directions.

1. protein N6-(octanoyl)lysine:sulfur sulfurtransferase, EC 2.8.1.8
   2 5'-deoxyadenosine + 2 L-methionine zwitterion + a [lipoyl-carrier protein] N6-lipoyl-L-lysine ⇌ 2 S-adenosyl-L-methionine + Protein N6-(octanoyl)lysine + 2 a sulfur acceptor  (intracellular)
   Genes: BLASA_2079

2. octanoyl-[acp]:protein N6-octanoyltransferase, EC 2.3.1.181
   apoprotein + octanoyl-[acyl-carrier protein] ⇌ Protein N6-(octanoyl)lysine + holo-[acyl-carrier protein]  (intracellular)
   Genes: BLASA_2084

3. lipoyl-[acp]:protein N6-lipoyltransferase, EC 2.3.1.181
   holo-[acyl-carrier protein] + a [lipoyl-carrier protein] N6-lipoyl-L-lysine ⇌ Lipoyl-[acp] + apoprotein  (intracellular)
   Genes: BLASA_2084

4. octanoyl-[acp]:sulfur sulfurtransferase, EC 2.8.1.8
   2 5'-deoxyadenosine + 2 L-methionine zwitterion + Lipoyl-[acp] ⇌ 2 S-adenosyl-L-methionine + 2 a sulfur acceptor + octanoyl-[acyl-carrier protein]  (intracellular)
   Genes: BLASA_2079

Genes: BLASA_2079, BLASA_2084

Subsystem: Lipoic acid metabolism